EMBL GEMs Rothia mucilaginosa DY 18: Methionine Metabolism
Organism: Rothia mucilaginosa DY 18
20 reactions and 14 genes.
The model file names no subsystems; reactions are grouped by the subsystem or pathway that their identifiers have in BiGG, VMH, KEGG or MetaCyc, so a group may be only a fragment of its pathway.

- Acetyl-CoA + L-Homoserine <=> CoA + O Acetyl L homoserine in the cytosol. Homoserine O trans acetylase (EC 2.3.1.31), encoded by WP_012904276.1 or WP_044151019.1.
- Hydrogen sulfide + O Acetyl L homoserine => Acetate + H+ + L-Homocysteine in the cytosol. O acetylhomoserine  thiol  lyase (EC 2.5.1.49), encoded by WP_012904272.1 or WP_012904276.1.
- S-Adenosyl-L-methionine + L-Homocysteine => S-Adenosyl-L-homocysteine + H+ + L-Methionine in the cytosol. Homocysteine S-methyltransferase (EC 2.1.1.10), encoded by WP_012903174.1.
- S-Adenosyl-L-homocysteine + H2O => Adenine + S-Ribosyl-L-homocysteine in the cytosol. S-adenosylhomocysteine nucleosidase (EC 3.2.2.9), encoded by WP_044150656.1.
- S-Ribosyl-L-homocysteine => 4,5-dihydroxy-2,3-pentanedione + L-Homocysteine in the cytosol. S-ribosylhomocysteine cleavage enzyme (EC 4.4.1.21), encoded by WP_044150657.1.
- 4,5-dihydroxy-2,3-pentanedione => H2O + 4-hydroxy-5-methyl-3(2H)-furanone in the cytosol. 4,5-dihydroxy-2,3-pentanedione cyclization (spontaneous), spontaneous (no gene).
- S-Adenosyl-L-methionine + Cytosine <=> S-Adenosyl-L-homocysteine + H+ + 5-Methylcytosine in the cytosol. Cytosine 5 methyltransferase (EC 2.1.1.37), no gene assigned.
- ATP + H2O + L-Methionine => S-Adenosyl-L-methionine + Phosphate + Diphosphate in the cytosol. Methionine adenosyltransferase (EC 2.5.1.6), encoded by WP_044150488.1.
- H2O + L-Methionine => 2-Oxobutanoate + Ammonium + Methanethiol in the cytosol. Methionine g lyase (EC 4.4.1.11), encoded by WP_044150843.1.
- Hydrogen peroxide + L-Methionine => H2O + L-Methionine Sulfoxide in the cytosol. Methionine oxidation (spontaneous), spontaneous (no gene).
- L-Methionine Sulfoxide + Reduced thioredoxin => H2O + L-Methionine + Oxidized thioredoxin in the cytosol. L-methionine-S-oxide reductase (EC 1.8.4.14), encoded by WP_012903681.1 or (WP_005504074.1 and WP_012903681.1) or (WP_012902990.1 and WP_012903681.1).
- Hydrogen peroxide + L-Methionine => H2O + L-methionine-R-sulfoxide in the cytosol. Methionine oxidation 2 (spontaneous), spontaneous (no gene).
- L-methionine-R-sulfoxide + Reduced thioredoxin => H2O + L-Methionine + Oxidized thioredoxin in the cytosol. L-methionine-R-sulfoxide reductase (EC 1.8.4.14), encoded by WP_012903681.1 or WP_044150547.1.
- L-Cysteine + O Acetyl L homoserine => Acetate + L-Cystathionine + H+ in the cytosol. Metb1 (EC 2.5.1.48), encoded by WP_012904272.1.
- L-Cystathionine + H2O => 2-Oxobutanoate + L-Cysteine + Ammonium in the cytosol. Cystathionine g lyase (EC 4.4.1.1), encoded by WP_012904272.1 or WP_044150781.1.
- L-Cysteine + O-Succinyl-L-homoserine => L-Cystathionine + H+ + Succinate in the cytosol. O-succinylhomoserine lyase (L-cysteine) (EC 2.5.1.48), encoded by WP_012904272.1 or WP_012904276.1 or WP_044150781.1.
- L-Cystathionine + H2O => L-Homocysteine + Ammonium + Pyruvate in the cytosol. Cystathionine b-lyase (EC 4.4.1.8), encoded by WP_012904272.1 or WP_044150676.1.
- L-Homoserine + Succinyl-CoA => CoA + O-Succinyl-L-homoserine in the cytosol. Homoserine O-succinyltransferase (EC 2.3.1.46), no gene assigned.
- Hydrogen sulfide + O-Succinyl-L-homoserine => H+ + L-Homocysteine + Succinate in the cytosol. O-succinylhomoserine lyase (H2S) (EC 2.5.1.48), encoded by WP_012904272.1 or WP_012904276.1 or WP_044150781.1.
- H2O + O-Succinyl-L-homoserine => 2-Oxobutanoate + H+ + Ammonium + Succinate in the cytosol. O succinylhomoserine lyase  elimination   reversible (EC 4.2.99.9), encoded by WP_012904272.1 or WP_044150781.1.

Genes: WP_044150656.1, WP_012904272.1, WP_012904276.1, WP_044150781.1, WP_044150676.1, WP_012903174.1, WP_044151019.1, WP_044150488.1, WP_044150843.1, WP_012903681.1, WP_005504074.1, WP_012902990.1, WP_044150547.1, WP_044150657.1